One subsystem of Path2Models BMID000000141235, a genome-scale metabolic model of Trichodesmium erythraeum (strain IMS101): 72 reactions and 88 genes.
The model assigns no subsystems; reactions are grouped by the KEGG pathway of their KEGG reaction, so a group may be only a fragment of its pathway. Arrows are two-way because the pipeline did not curate directions.

reaction | equation | compartment | EC | gene rule | PMID
Bilirubin:NAD+ oxidoreductase | H(+) + NADH(2-) + biliverdin(2-) <=> bilirubin(2-) + NAD(+) | intracellular | 1.3.1.24 | Tery_0913 | -
Bilirubin:NADP+ oxidoreductase | H(+) + biliverdin(2-) + NADPH <=> NADP(+) + bilirubin(2-) | intracellular | 1.3.1.24 | Tery_0913 | -
magnesium-protoporphyrin-IX 13-monomethyl ester,NADPH:oxygen oxidoreductase (hydroxylating) | 2 H2O + NADP(+) + divinyl protochlorophyllide a <=> H(+) + dioxygen + NADPH + 131-oxo-magnesium-protoporphyrin IX 13-monomethyl ester | intracellular | 1.14.13.81 | Tery_0728 or MetaCyc_GJDR_734_MONOMER | -
magnesium-protoporphyrin-IX 13-monomethyl ester,NADPH:oxygen oxidoreductase (hydroxylating) | 2 H2O + NADP(+) + 131-oxo-magnesium-protoporphyrin IX 13-monomethyl ester <=> H(+) + dioxygen + NADPH + 131-hydroxy-magnesium-protoporphyrin IX 13-monomethyl ester | intracellular | 1.14.13.81 | Tery_0728 or MetaCyc_GJDR_734_MONOMER | -
magnesium-protoporphyrin-IX 13-monomethyl ester,NADPH:oxygen oxidoreductase (hydroxylating) | H2O + NADP(+) + 131-hydroxy-magnesium-protoporphyrin IX 13-monomethyl ester <=> H(+) + dioxygen + NADPH + magnesium-protoporphyrin IX 13-monomethyl ester | intracellular | 1.14.13.81 | Tery_0728 or MetaCyc_GJDR_734_MONOMER | -
S-adenosyl-L-methionine:magnesium-protoporphyrin-IX O-methyltransferase | S-adenosyl-L-homocysteine + magnesium-protoporphyrin IX 13-monomethyl ester <=> S-adenosyl-L-methionine + Mg-protoporphyrin | intracellular | 2.1.1.11 | Tery_4469 or MetaCyc_GJDR_4515_MONOMER | -
coproporphyrinogen-III:S-adenosyl-L-methionine oxidoreductase(decarboxylating) | 2 CO(2) + 2 5'-deoxyadenosine + protoporphyrinogen(2-) + 2 L-methionine zwitterion <=> 2 S-adenosyl-L-methionine + coproporphyrinogen III(4-) | intracellular | 1.3.99.22 | Tery_1194 or Tery_1166 or MetaCyc_GJDR_1201_MONOMER | -
S-adenosyl-L-methionine:uroporphyrin-III C-methyltransferase | H(+) + 2 S-adenosyl-L-homocysteine + dihydrosirohydrochlorin <=> 2 S-adenosyl-L-methionine + uroporphyrinogen III(8-) | intracellular | 2.1.1.107 | Tery_1175 or Tery_3325 | -
S-adenosyl-L-methionine:cobalt-factor-II C20-methyltransferase | H(+) + S-adenosyl-L-homocysteine + cobalt-factor III <=> S-adenosyl-L-methionine + cobalt-sirohydrochlorin | intracellular | 2.1.1.151 | Tery_0768 | -
R05809 | S-adenosyl-L-homocysteine + cobalt-precorrin 4 <=> S-adenosyl-L-methionine + cobalt-precorrin 3 | intracellular | 2.1.1.131 | Tery_4366 | -
cobalt-precorrin-4 methyltransferase | H(+) + S-adenosyl-L-homocysteine + cobalt-precorrin 5 <=> S-adenosyl-L-methionine + cobalt-precorrin 4 | intracellular | 2.1.1.133 | Tery_1552 | -
S-adenosyl-L-methionine:precorrin-7 C15-methyltransferase (C-12-decarboxylating) | H(+) + S-adenosyl-L-homocysteine + cobalt-precorrin-8X <=> S-adenosyl-L-methionine + cobalt-precorrin-7 | intracellular | 2.1.1.196 | Tery_1288 | -
S-adenosyl-L-methionine:precorrin-4 C20-methyltransferase | H(+) + precorrin-3A(7-) + S-adenosyl-L-homocysteine <=> S-adenosyl-L-methionine + dihydrosirohydrochlorin | intracellular | 2.1.1.130 | Tery_0768 | -
S-adenosyl-L-methionine:precorrin-3B C17-methyltransferase | 2 H(+) + precorrin-4(8-) + S-adenosyl-L-homocysteine <=> precorrin-3B(7-) + S-adenosyl-L-methionine | intracellular | 2.1.1.131 | Tery_4366 | -
S-adenosyl-L-methionine:precorrin-4 C11 methyltransferase | H(+) + precorrin-5(8-) + S-adenosyl-L-homocysteine <=> precorrin-4(8-) + S-adenosyl-L-methionine | intracellular | 2.1.1.133 | Tery_1552 or MetaCyc_GJDR_1561_MONOMER | -
S-Adenosyl-L-methionine:1-precorrin-6Y C5,15-methyltransferase (C-12-decarboxylating) | 2 H(+) + CO(2) + precorrin-8X(7-) + 2 S-adenosyl-L-homocysteine <=> 2 S-adenosyl-L-methionine + precorrin-6B | intracellular | 2.1.1.132 | Tery_0210 or MetaCyc_GJDR_212_MONOMER | -
S-adenosyl-L-methionine:cobalt-precorrin-5B (C1)-methyltransferase | 2 H(+) + S-adenosyl-L-homocysteine + cobalt-precorrin-6A <=> S-adenosyl-L-methionine + Cobalt-precorrin 5B | intracellular | 2.1.1.195 | Tery_0905 | -
cobalt-precorrin 5A acylhydrolase | H(+) + acetaldehyde + Cobalt-precorrin 5B <=> 2 H(+) + H2O + cobalt-precorrin 5 | intracellular | 3.7.1.12 | Tery_4366 | -
precorrin-6Y:NADP+ oxidoreductase | H(+) + H(+) + precorrin-6A + NADPH <=> NADP(+) + precorrin-6B | intracellular | 1.3.1.54 | Tery_2739 | -
chlorophyllide-a:NADP+ 7,8-oxidoreductase | H(+) + NADPH + divinyl protochlorophyllide a <=> Divinyl chlorophyllide a + NADP(+) | intracellular | 1.3.1.33 | Tery_0109 or MetaCyc_GJDR_109_MONOMER | -
Chlorophyllide-a:NADP+ 7,8-oxidoreductase | H(+) + NADPH + monovinyl protochlorophyllide a <=> NADP(+) + chlorophyllide a | intracellular | 1.3.1.33 | Tery_0109 or Tery_1530 or Tery_1532 or Tery_3812 or MetaCyc_GJDR_109_MONOMER | -
chlorophyllide-a:phytyl-diphosphate phytyltransferase | H(+) + diphosphate(3-) + chlorophyll a <=> H(+) + chlorophyllide a + Phytyl diphosphate | intracellular | 2.5.1.62, 3.1.1.14 | Tery_0876 or MetaCyc_GJDR_883_MONOMER | -
ATP-dependent ferredoxin:protochlorophyllide-a 7,8-oxidoreductase | reduced ferredoxin + 2 ATP + chlorophyllide a <=> oxidized ferredoxin + 2 ADP + 2 phosphate + monovinyl protochlorophyllide a | intracellular | 1.3.7.7 | Tery_1530 or Tery_1532 or Tery_3812 or Tery_0109 or MetaCyc_GJDR_1539_MONOMER or MetaCyc_GJDR_3852_MONOMER | -
chlorophyllide-a:NADP+ oxidoreductase | H(+) + NADPH + divinyl protochlorophyllide a <=> NADP(+) + monovinyl protochlorophyllide a | intracellular | 1.3.1.33, 1.3.1.75 | - | -
L-glutamate-semialdehyde: NADP+ oxidoreductase(L-glutamyl-tRNA(Glu)-forming) | H(+) + NADPH + L-glutamyl-tRNA(Glu) <=> (S)-4-amino-5-oxopentanoic acid zwitterion + NADP(+) + tRNA(Glu) | intracellular | 1.2.1.70 | Tery_0949 or MetaCyc_GJDR_956_MONOMER | -
(S)-4-Amino-5-oxopentanoate 4,5-aminomutase | 5-aminolevulinate <=> (S)-4-amino-5-oxopentanoic acid zwitterion | intracellular | 5.4.3.8 | Tery_2741 or MetaCyc_GJDR_2766_MONOMER | -
R05812 | H(+) + cobalt-precorrin-6A + NADPH <=> NADP(+) + cobalt-dihydro-precorrin 6 | intracellular | 1.3.1.54 | Tery_2739 | -
R09058 | 3 H(+) + H(+) + Geranylgeranyl diphosphate + 3 NADPH + Bacteriochlorophyllide a <=> diphosphate(3-) + bacteriochlorophyll a + 3 NADP(+) | intracellular | - | Tery_0876 or Tery_1823 | -
R09057 | 3 H(+) + Bacteriochlorophyllide b + Geranylgeranyl diphosphate + 3 NADPH <=> diphosphate(3-) + 3 NADP(+) + Bacterio-chlorophyll b | intracellular | - | Tery_0876 or Tery_1823 | -
protoheme IX farnesyltransferase | H2O + heme b + Farnesyl diphosphate <=> diphosphate(3-) + ferroheme o | intracellular | 2.5.1.- | Tery_1781 or MetaCyc_GJDR_1793_MONOMER | -
R07412 | ferroheme o <=> heme a | intracellular | - | Tery_1780 | -
L-glutamate:tRNA(Glu) ligase (AMP-forming) | ATP + L-glutamate + tRNA(Glu) <=> diphosphate(3-) + AMP + L-glutamyl-tRNA(Glu) | intracellular | 6.1.1.17, 6.1.1.24 | Tery_0188 or MetaCyc_GJDR_190_MONOMER | -
R05222 | H(+) + GTP + adenosylcobinamide phosphate(1-) <=> diphosphate(3-) + adenosylcobinamide-GDP | intracellular | 2.7.7.62 | Tery_3432 or MetaCyc_GJDR_3464_MONOMER | -
R05223 | H(+) + GMP(3-) + adenosylcobalamin <=> adenosylcobinamide-GDP + alpha-ribazole | intracellular | 2.7.8.26 | Tery_2458 or MetaCyc_GJDR_2480_MONOMER | -
R04594 | alpha-ribazole + phosphate <=> alpha-ribazole 5'-phosphate(2-) + H2O | intracellular | 3.1.3.73 | MetaCyc_GJDR_2202_MONOMER | -
Nicotinate-nucleotide:dimethylbenzimidazole phospho-D-ribosyltransferase | H(+) + alpha-ribazole 5'-phosphate(2-) + nicotinate <=> 5,6-dimethylbenzimidazole + nicotinate beta-D-ribonucleotide | intracellular | 2.4.2.21 | - | -
chlorophyllide-b:phytyl-diphosphate phytyltransferase | H(+) + chlorophyll b + diphosphate(3-) <=> H(+) + Phytyl diphosphate + chlorophyllide b | intracellular | 2.5.1.-, 2.5.1.62 | Tery_0876 | -
chlorophyll chlorophyllidohydrolase | H(+) + phytol + chlorophyllide b <=> chlorophyll b + H2O | intracellular | 3.1.1.14 | Tery_0876 | -
(3Z)-phycoerythrobilin:ferredoxin oxidoreductase | reduced ferredoxin + 15,16-dihydrobiliverdin <=> oxidized ferredoxin + (3Z)-Phycoerythrobilin | intracellular | 1.3.7.3 | Tery_5050 | -
15,16-dihydrobiliverdin:ferredoxin oxidoreductase | reduced ferredoxin + biliverdin(2-) <=> oxidized ferredoxin + 15,16-dihydrobiliverdin | intracellular | 1.3.7.2 | Tery_5051 | -
(3Z)-phycocyanobilin:ferredoxin oxidoreductase | reduced ferredoxin + biliverdin(2-) <=> oxidized ferredoxin + (3Z)-Phycocyanobilin | intracellular | 1.3.7.5 | Tery_4156 | -
chlorophyll chlorophyllidohydrolase | H2O + chlorophyll a <=> H(+) + phytol + chlorophyllide a | intracellular | 3.1.1.14 | Tery_0876 | -
sirohydrochlorin cobalt-lyase | H(+) + cobalt-sirohydrochlorin <=> Co(2+) + sirohydrochlorin | intracellular | 4.99.1.3 | Tery_4741 | -
hydrogenobyrinic-acid-a,c-diamide:cobalt cobalt-ligase (ADP-forming) | H2O + ATP + Co(2+) + hydrogenobyrinate a,c-diamide <=> 3 H(+) + ADP + phosphate + cob(II)yrinic acid a,c diamide(4-) | intracellular | 6.6.1.2 | Tery_0132 or MetaCyc_GJDR_132_MONOMER or MetaCyc_GJDR_873_MONOMER or MetaCyc_GJDR_3255_MONOMER | -
cobyrinate:L-glutamine amido-ligase (ADP-forming) | 2 H(+) + 2 ADP + 2 L-glutamate + 2 phosphate + cob(II)yrinic acid a,c diamide(4-) <=> cob(II)yrinate(6-) + 2 H2O + 2 ATP + 2 L-glutamine zwitterion | intracellular | 6.3.5.11 | Tery_0517 | -
R05814 | cob(II)yrinate(6-) <=> cobalt-precorrin-8X | intracellular | 5.4.1.2 | Tery_1670 or Tery_3745 | -
R05224 | 2 H2O + 2 ATP + 2 L-glutamine zwitterion + hydrogenobyrinate <=> 2 H(+) + 2 ADP + 2 L-glutamate + 2 phosphate + hydrogenobyrinate a,c-diamide | intracellular | 6.3.5.9 | Tery_0517 or MetaCyc_GJDR_143_MONOMER or MetaCyc_GJDR_522_MONOMER | -
R05225 | 4 H(+) + 4 ADP + adenosylcobyrate + 4 L-glutamate + 4 phosphate <=> adenosylcob(III)yrinate a,c-diamide + 4 H2O + 4 ATP + 4 L-glutamine zwitterion | intracellular | 6.3.5.10 | Tery_3957 or MetaCyc_GJDR_3998_MONOMER | -
ATP:cob(I)yrinic acid-a,c-diamide Cobeta-adenosyltransferase | H(+) + ATP + Cob(I)yrinate a,c diamide <=> adenosylcob(III)yrinate a,c-diamide + triphosphate(4-) | intracellular | 2.5.1.17 | Tery_0786 or Tery_2088 or Tery_4685 | -
ATP:cobinamide Cobeta-adenosyltransferase | H(+) + cob(I)inamide + ATP <=> triphosphate(4-) + adenosylcobinamide | intracellular | 2.5.1.17 | Tery_0786 or Tery_2088 or Tery_4685 or MetaCyc_GJDR_793_MONOMER or MetaCyc_GJDR_2106_MONOMER | -
R05221 | H(+) + ADP + adenosylcobinamide phosphate(1-) <=> ATP + adenosylcobinamide | intracellular | 2.7.1.156 | Tery_3432 or MetaCyc_GJDR_3464_MONOMER | -
R06558 | H(+) + GTP + adenosylcobinamide <=> H(+) + GDP(2-) + adenosylcobinamide phosphate(1-) | intracellular | 2.7.1.156 | Tery_3432 | -
adenosylcobyric acid:(R)-1-aminopropan-2-yl phosphate ligase | H(+) + ADP + adenosylcobinamide phosphate(1-) + phosphate <=> (R)-1-ammoniopropan-2-yl phosphate(1-) + ATP + adenosylcobyrate | intracellular | 6.3.1.10 | Tery_1861 or MetaCyc_GJDR_1873_MONOMER | -
adenosylcobyric acid:(R)-1-aminopropan-2-ol ligase (ADP-forming) | H(+) + adenosylcobinamide + ADP + phosphate <=> (2R)-2-hydroxypropylammonium + ATP + adenosylcobyrate | intracellular | 6.3.1.10 | Tery_1861 | -
adenosylcobinamide amidohydrolase | H2O + adenosylcobinamide <=> (2R)-2-hydroxypropylammonium + adenosylcobyrate | intracellular | 3.5.1.90 | Tery_1861 | -
L-threonine-O-3-phosphate carboxy-lyase | H(+) + O-phosphonato-L-threonine(2-) <=> CO(2) + (R)-1-ammoniopropan-2-yl phosphate(1-) | intracellular | 4.1.1.81 | MetaCyc_GJDR_1621_MONOMER | -
Coproporphyrinogen:oxygen oxidoreductase(decarboxylating) | 2 H(+) + dioxygen + coproporphyrinogen III(4-) <=> 2 CO(2) + 2 H2O + protoporphyrinogen(2-) | intracellular | 1.3.3.3 | Tery_1166 or Tery_1194 or MetaCyc_GJDR_1173_MONOMER | -
Uroporphyrinogen-III carboxy-lyase | 4 H(+) + uroporphyrinogen III(8-) <=> 4 CO(2) + coproporphyrinogen III(4-) | intracellular | 4.1.1.37 | Tery_1714 or MetaCyc_GJDR_1725_MONOMER | -
Uroporphyrinogen I carboxy-lyase | 4 H(+) + uroporphyrinogen I <=> 4 CO(2) + coproporphyrinogen I | intracellular | 4.1.1.37 | Tery_1714 or MetaCyc_GJDR_1725_MONOMER | -
protoporphyrinogen-IX:oxygen oxidoreductase | 3 hydrogen peroxide + Protoporphyrin <=> protoporphyrinogen(2-) + 3 dioxygen | intracellular | 1.3.3.4 | Tery_2218 or MetaCyc_GJDR_2239_MONOMER | -
Hemoglobin:oxygen oxidoreductase (alpha-methylene-oxydizing, hydroxylating) | Fe(3+) + 3 H2O + carbon monoxide(1+) + biliverdin(2-) + FAD + globin <=> FADH2 + 3 dioxygen + hemoglobin | intracellular | 1.14.99.3 | Tery_0335 | -
protoporphyrinogen IX:menaquinone oxidoreductase | Protoporphyrin + 3 Menaquinol <=> protoporphyrinogen(2-) + 3 Menaquinone | intracellular | 1.3.5.3 | Tery_2218 | -
ATP:cob(I)alamin Co-beta-adenosyltransferase | H(+) + ATP + cob(I)alamin <=> triphosphate(4-) + adenosylcobalamin | intracellular | 2.5.1.17 | MetaCyc_GJDR_793_MONOMER or MetaCyc_GJDR_2106_MONOMER | -
Hydroxymethylbilane hydro-lyase(cyclizing) | H2O + uroporphyrinogen III(8-) <=> preuroporphyrinogen(8-) | intracellular | 4.2.1.75 | Tery_3325 | -
porphobilinogen:(4-[2-carboxyethyl]-3-[carboxymethyl]pyrrol-2-yl)methyltransferase (hydrolysing) | H2O + 4 porphobilinogen(1-) <=> 4 NH4(+) + preuroporphyrinogen(8-) | intracellular | 2.5.1.61, 4.2.1.24, 4.3.1.8 | Tery_4621 | -
Magnesium-protoporphyrin IX chelatase | H2O + ATP + Mg(2+) + Protoporphyrin <=> 3 H(+) + ADP + phosphate + Mg-protoporphyrin | intracellular | 6.6.1.1 | Tery_0866 or Tery_3224 or Tery_3622 or Tery_4967 or MetaCyc_GJDR_4812_MONOMER or MetaCyc_GJDR_3656_MONOMER or MetaCyc_GJDR_5015_MONOMER | -
R06268 | H2O + an oxidized electron acceptor + magnesium-protoporphyrin IX 13-monomethyl ester <=> AH2 + 131-hydroxy-magnesium-protoporphyrin IX 13-monomethyl ester | intracellular | - | Tery_0728 | -
R06269 | AH2 + 131-oxo-magnesium-protoporphyrin IX 13-monomethyl ester <=> an oxidized electron acceptor + 131-hydroxy-magnesium-protoporphyrin IX 13-monomethyl ester | intracellular | - | Tery_0728 | -
R06270 | AH2 + divinyl protochlorophyllide a <=> an oxidized electron acceptor + 131-oxo-magnesium-protoporphyrin IX 13-monomethyl ester | intracellular | - | Tery_0728 | -
protoheme ferro-lyase (protoporphyrin-forming) | 2 H(+) + heme b <=> Fe(2+) + Protoporphyrin | intracellular | 4.99.1.1 | Tery_0602 or Tery_4313 or MetaCyc_GJDR_608_MONOMER or MetaCyc_GJDR_4358_MONOMER | -
5-aminolevulinate hydro-lyase (adding 5-aminolevulinate and cyclizing; porphobilinogen-forming) | H(+) + 2 H2O + porphobilinogen(1-) <=> 2 5-aminolevulinate | intracellular | 4.2.1.24 | Tery_4608 or MetaCyc_GJDR_4655_MONOMER | -
Precorrin 8X 11,12-methylmutase | H(+) + precorrin-8X(7-) <=> hydrogenobyrinate | intracellular | 5.4.1.2 | Tery_1670 or Tery_3745 or MetaCyc_GJDR_1681_MONOMER or MetaCyc_GJDR_3784_MONOMER | -

Genes: Tery_1194, Tery_1166, MetaCyc_GJDR_1201_MONOMER, Tery_0728, MetaCyc_GJDR_734_MONOMER, MetaCyc_GJDR_1173_MONOMER, Tery_0913, Tery_5050, Tery_5051, Tery_0876, MetaCyc_GJDR_883_MONOMER, Tery_4156, Tery_1530, Tery_1532, Tery_3812, Tery_0109, MetaCyc_GJDR_1539_MONOMER, MetaCyc_GJDR_3852_MONOMER, MetaCyc_GJDR_109_MONOMER, Tery_1781, MetaCyc_GJDR_1793_MONOMER, Tery_0602, Tery_4313, MetaCyc_GJDR_608_MONOMER, MetaCyc_GJDR_4358_MONOMER, Tery_4469, MetaCyc_GJDR_4515_MONOMER, Tery_0866, Tery_3224, Tery_3622, Tery_4967, MetaCyc_GJDR_4812_MONOMER, MetaCyc_GJDR_3656_MONOMER, MetaCyc_GJDR_5015_MONOMER, Tery_2218, MetaCyc_GJDR_2239_MONOMER, Tery_1714, MetaCyc_GJDR_1725_MONOMER, Tery_3325, Tery_1175, Tery_4621, Tery_4608, MetaCyc_GJDR_4655_MONOMER, Tery_2741, MetaCyc_GJDR_2766_MONOMER, Tery_0949, MetaCyc_GJDR_956_MONOMER, Tery_0188, MetaCyc_GJDR_190_MONOMER, Tery_4741, Tery_0768, Tery_4366, Tery_1552, Tery_2739, Tery_1288, MetaCyc_GJDR_1561_MONOMER, Tery_1670, Tery_3745, MetaCyc_GJDR_1681_MONOMER, MetaCyc_GJDR_3784_MONOMER, Tery_0517, MetaCyc_GJDR_143_MONOMER, MetaCyc_GJDR_522_MONOMER, Tery_0132, MetaCyc_GJDR_132_MONOMER, MetaCyc_GJDR_873_MONOMER, MetaCyc_GJDR_3255_MONOMER, Tery_0786, Tery_2088, Tery_4685, Tery_3957, MetaCyc_GJDR_3998_MONOMER, MetaCyc_GJDR_793_MONOMER, MetaCyc_GJDR_2106_MONOMER, Tery_3432, MetaCyc_GJDR_3464_MONOMER, Tery_2458, MetaCyc_GJDR_2480_MONOMER, Tery_1780, Tery_1861, MetaCyc_GJDR_1873_MONOMER, Tery_0210, MetaCyc_GJDR_212_MONOMER, Tery_0905, Tery_0335, Tery_1823, MetaCyc_GJDR_2202_MONOMER, MetaCyc_GJDR_1621_MONOMER

Subsystem: Porphyrin and chlorophyll metabolism